One subsystem of AGORA2 Streptococcus agalactiae CCUG 37742, a genome-scale metabolic model of Streptococcus agalactiae CCUG 37742, version 2.01: 3 reactions and 3 genes.

- 2-Hydroxymuconate <=> 4-Oxalocrotonate in the cytosol. 4-oxalocrotonate tautomerase (EC 5.3.2.6), encoded by SAG0065_RS114245. MetaNetX MNXR59574.
- 4-hydroxybenzoate + Acetate + 2 H+ + NADH <=> trans-4-coumarate + 2 H2O + NAD+ in the cytosol. 4-hydroxybenzoate oxidoreductase, no gene assigned.
- 2-Carboxy-2,5-dihydro-5-oxofuran-2-acetate + H+ => 5-Oxo-4,5-dihydrofuran-2-acetate + CO2 in the cytosol. 4-carboxymuconolactone decarboxylase (EC 4.1.1.44), encoded by QOR44_RS02390 [WP_000660666.1] or SAG0065_RS114735. MetaNetX MNXR228.

Genes: SAG0065_RS114245, QOR44_RS02390, SAG0065_RS114735

Subsystem: Benzoate degradation